One subsystem of 521393.3 (emmamglass/ProbioticsAndWomensHealth), a genome-scale metabolic model of Actinomyces timonensis DSM 23838: 16 reactions and 21 genes.
The model file names no subsystems; reactions are grouped by the subsystem or pathway that their identifiers have in BiGG, VMH, KEGG or MetaCyc, so a group may be only a fragment of its pathway.
Gene identifiers with a prefix, such as actc:CHIBA101_0553, appear to be sequence matches in KEGG and can belong to other species.

reaction | equation | compartment | EC | gene rule | PMID
UDP-N-acetylmuramate:NADP+ oxidoreductase | UDP-MurNAc + NADP <-> UDP-N-acetylglucosamine enolpyruvate + NADPH + H+ | cytosol | 1.1.1.158, 1.3.1.98 | actc:CHIBA101_0553 | -
UDP-N-acetylmuramate:NADP+ oxidoreductase | UDP-MurNAc + NAD <-> NADH + H+ + UDP-N-acetylglucosamine enolpyruvate | cytosol | 1.1.1.158, 1.3.1.98 | actc:CHIBA101_0553 | -
Protein-N(pai)-phosphohistidine:sugar N(pai)-phosphotransferase | N-Acetylmuramate + Protein N-pros-phosphohistidine <-> 2-acetamido-3-O-[(1R)-1-carboxylatoethyl]-2-deoxy-6-O-phosphonato-beta-D-glucopyranose + Protein histidine | cytosol | 2.7.1.69 | actp:B6G06_02205 | -
Protein-N(pai)-phosphohistidine:sugar N(pai)-phosphotransferase | N-Acetyl-beta-D-glucosamine + Protein N-pros-phosphohistidine <-> N-Acetyl-D-glucosamine 6-phosphate + Protein histidine | cytosol | 2.7.1.69 | actc:CHIBA101_1811 or ard:AXF14_08320 or actp:B6G06_02195 or ard:AXF14_08310 | -
N-Acetyl-D-glucosamine 6-phosphate 2-epimerase | N-Acetyl-D-glucosamine 6-phosphate <-> N-Acetylmannosamine 6-phosphate | cytosol | 5.1.3.9 | actc:CHIBA101_1664 | -
N-Acetyl-D-glucosamine-6-phosphate amidohydrolase | H2O + N-Acetyl-D-glucosamine 6-phosphate <-> Acetate + D-Glucosamine phosphate | cytosol | 3.5.1.25 | actp:B6G06_06660 | -
Phosphoglucosamine Mutase | D-Glucosamine phosphate <-> D-Glucosamine1-phosphate | cytosol | 5.4.2.10 | aos:AXE84_01970 | -
Glucosamine-1-Phosphate N-Acetyltransferase | Acetyl-CoA + D-Glucosamine1-phosphate -> CoA + H+ + N-Acetyl-D-glucosamine1-phosphate | cytosol | 2.3.1.157 | actc:CHIBA101_2148 | -
Udp-N-Acetylglucosamine Diphosphorylase | N-Acetyl-D-glucosamine1-phosphate + UTP <-> PPi + UDP-N-acetylglucosamine | cytosol | 2.7.7.23 | actc:CHIBA101_2148 | -
UDP-N-acetyl-D-glucosamine 2-epimerase | UDP-N-acetylglucosamine <-> UDP-N-acetyl-D-mannosamine | cytosol | 5.1.3.14 | actc:CHIBA101_1979 or ane:AN27039_2322 or actc:CHIBA101_1004 | -
UDP-N-acetyl-D-mannosamine:NAD+ 1-oxidoreductase | H2O + 2 NAD + UDP-N-acetyl-D-mannosamine <-> UDP-N-acetyl-D-mannosaminouronate + 2 NADH + 3 H+ | cytosol | 1.1.1.-, 1.1.1.336 | actp:B6G06_02640 | -
UDP-N-acetyl-D-glucosamine:NAD+ 6-oxidoreductase | H2O + 2 NAD + UDP-N-acetylglucosamine <-> UDP-N-acetyl-D-glucosaminouronate + 2 NADH + 3 H+ | cytosol | 1.1.1.136 | actc:CHIBA101_1977 | -
Udp-N-Acetylglucosamine Hydro-Lyase (Inverting; Udp-2-Acetamido-2,6-Dideoxy-Beta-L-Arabino-Hexos-4-Ulose-Forming) | UDP-N-acetylglucosamine -> UDP-2-acetamido-2,6-dideoxy-beta-L-arabino-4-hexulose + H2O | cytosol | 4.2.1.115 | nmg:Nmag_0147 | -
Phosphoenolpyruvate:Udp-N-Acetyl-D-Glucosamine 1-Carboxyvinyl-Transferase | UDP-N-acetylglucosamine + Phosphoenolpyruvate -> UDP-N-acetylglucosamine enolpyruvate + Phosphate | cytosol | 2.5.1.7 | nbe:Back2_03000 or actc:CHIBA101_1571 or sna:Snas_3182 | -
D-Glucosamine-6-Phosphate Aminohydrolase (Ketol Isomerizing) | H2O + D-Glucosamine phosphate <-> NH3 + 6-O-phosphonato-beta-D-fructofuranose | cytosol | 3.5.99.6 | actp:B6G06_02825 | -
chitobiose N-acetylglucosaminohydrolase | Chitobiose + H2O <-> 2 N-Acetyl-beta-D-glucosamine | cytosol | 3.2.1.52 | actp:B6G06_08275 | -

Genes: actc:CHIBA101_0553, actc:CHIBA101_1979, ane:AN27039_2322, actc:CHIBA101_1004, actc:CHIBA101_1977, nmg:Nmag_0147, actc:CHIBA101_2148, nbe:Back2_03000, actc:CHIBA101_1571, sna:Snas_3182, actp:B6G06_02205, actc:CHIBA101_1811, ard:AXF14_08320, actp:B6G06_02195, ard:AXF14_08310, actc:CHIBA101_1664, aos:AXE84_01970, actp:B6G06_06660, actp:B6G06_02825, actp:B6G06_08275, actp:B6G06_02640

Subsystem: Amino sugar and nucleotide sugar metabolism